AGORA2 Helicobacter pylori UM045: Lysine metabolism
Organism: Helicobacter pylori UM045
13 reactions and 17 genes.
Reactions are grouped by the subsystem they have in other AGORA2 strains.

reaction | equation | compartment | EC | gene rule | PMID
ACCOALYS2: Lysine biosynthesis AAA pathway 2/AcetylCoA to Lysine | N2-Acetyl-L-aminoadipyl-delta-phosphate + NADPH => N2-Acetyl-L-aminoadipate semialdehyde + NADP+ + phosphate | cytoplasm | - | H268_RS0106060 or WP_024118356.1 | -
CELYSOR: N2-(D-1-carboxylethyl)-L-lysine:NADP+ oxidoreductase (L-lysine-forming) | H2O + Lysopine + NADP+ <=> H+ + L-lysine + NADPH + Pyruvate | cytoplasm | - | H268_RS0105050 or WP_024118217.1 | -
LYSDC: lysine decarboxylase | H+ + L-lysine => 1,5-Diaminopentane + CO2 | cytoplasm | 4.1.1.18 | H268_RS0104380 or WP_024118118.1 | -
4HTHDS: 4-hydroxy-tetrahydrodipicolinate synthase | L-Aspartate 4-semialdehyde + Pyruvate <=> 4-hydroxy-tetrahydrodipicolinate + H2O + H+ | cytoplasm | - | 1287065.3.634.peg | -
4HTHDR: 4-hydroxy-tetrahydrodipicolinate reductase | 4-hydroxy-tetrahydrodipicolinate + H+ + NADH <=> H2O + NAD+ + 2,3,4,5-Tetrahydrodipicolinate | cytoplasm | - | 1287065.3.751.peg | -
THDPS: tetrahydrodipicolinate succinylase | H2O + Succinyl-CoA + 2,3,4,5-Tetrahydrodipicolinate => CoA + N-Succinyl-2-L-amino-6-oxoheptanedioate | cytoplasm | 2.3.1.117 | 1287065.3.1449.peg | -
SDPTA: succinyldiaminopimelate transaminase | 2-Oxoglutarate + N-Succinyl-LL-2,6-diaminoheptanedioate <=> L-glutamate + N-Succinyl-2-L-amino-6-oxoheptanedioate | cytoplasm | 2.6.1.17 | 1287065.3.1451_9.peg | -
SACCRPOR: N6-(L-1,3-Dicarboxypropyl)-L-lysine:NAD+ oxidoreductase | H2O + NAD+ + L-saccharopinate(1-) <=> L-allysine + L-glutamate + H+ + NADH | cytoplasm | - | WP_024118182.1 | -
DAPDA: N-acetyl-L,L-diaminopimelate deacetylase | H2O + N6-Acetyl-LL-2,6-diaminoheptanedioate <=> LL-2,6-Diaminoheptanedioate + Acetate | cytoplasm | 3.5.1.47 | 1287065.3.323_17.peg | -
DAPE: diaminopimelate epimerase | LL-2,6-Diaminoheptanedioate <=> meso-2,6-Diaminoheptanedioate | cytoplasm | 5.1.1.7 | WP_024117710.1 or H268_RS0101630 | -
DAPDC: diaminopimelate decarboxylase | meso-2,6-Diaminoheptanedioate + H+ => CO2 + L-lysine | cytoplasm | 4.1.1.20 | 1287065.3.630_21.peg | -
SDPDS: succinyl-diaminopimelate desuccinylase | H2O + N-Succinyl-LL-2,6-diaminoheptanedioate => LL-2,6-Diaminoheptanedioate + Succinate | cytoplasm | 3.5.1.18 | 1287065.3.84.peg | -
r0396: rxn01421 | 2-oxoadipate(2-) + NAD+ + Ammonium <=> 2-aminomuconate(2-) + H2O + H+ + NADH | cytoplasm | - | WP_024117642.1 | -